641147.8 (emmamglass/ProbioticsAndWomensHealth): Valine, leucine and isoleucine biosynthesis
Organism: Simonsiella muelleri ATCC 29453
17 reactions and 10 genes.
The model file names no subsystems; reactions are grouped by the subsystem or pathway that their identifiers have in BiGG, VMH, KEGG or MetaCyc, so a group may be only a fragment of its pathway.
The model names genes by KEGG entries, such as smur:BWP33_08045. These are probably homologs, not this organism's own genes.

- 2 Pyruvate + H+ → CO2 + (2S)-2-hydroxy-2-methyl-3-oxobutanoate in the cytosol. (S)-2-acetolactate pyruvate-lyase (carboxylating) (EC 2.2.1.6, 4.1.3.18), encoded by smur:BWP33_08045 or rub:GBA63_11955 or smur:BWP33_08050.
- NADPH + H+ + (2S)-2-hydroxy-2-methyl-3-oxobutanoate ⇌ (2R)-2,3-dihydroxy-3-methylbutanoate + NADP in the cytosol. (R)-2,3-Dihydroxy-3-methylbutanoate:NADP+ oxidoreductase (isomerizing) (EC 1.1.1.86), encoded by smur:BWP33_07880.
- (2R)-2,3-dihydroxy-3-methylbutanoate → H2O + 3-Methyl-2-oxobutanoate in the cytosol. (R)-2,3-Dihydroxy-3-methylbutanoate hydro-lyase (EC 4.2.1.9), encoded by smur:BWP33_11580.
- L-Valine + Pyruvate ⇌ 3-Methyl-2-oxobutanoate + L-Alanine in the cytosol. Valine--Pyruvate Aminotransferase (EC 2.6.1.66), encoded by smur:BWP33_01005.
- H2O + Acetyl-CoA + 3-Methyl-2-oxobutanoate → CoA + H+ + 2-Isopropylmalate in the cytosol. 2-Isopropylmalate Synthase (EC 2.3.3.13, 4.1.3.12), encoded by smur:BWP33_10435.
- 2-Isopropylmalate ⇌ 2-Isopropylmaleate + H2O in the cytosol. Isopropylmalate Isomerase (EC 4.2.1.33), encoded by smur:BWP33_02475 or smur:BWP33_02465.
- 3-Isopropylmalate ⇌ H2O + 2-Isopropylmaleate in the cytosol. Isopropylmalate Isomerase (EC 4.2.1.33), encoded by smur:BWP33_02475 or smur:BWP33_02465.
- (2S)-2-hydroxy-2-methyl-3-oxobutanoate ⇌ 2-Oxo-3-hydroxyisovalerate in the cytosol. (S)-2-Acetolactate methylmutase (EC 1.1.1.86, 5.4.99.3), encoded by smur:BWP33_07880.
- NADP + 2,3-Dihydroxy-isovalerate ⇌ NADPH + H+ + 2-Oxo-3-hydroxyisovalerate in the cytosol. (R)-2,3-Dihydroxy-3-methylbutanoate:NADP+ oxidoreductase (EC 1.1.1.86), encoded by smur:BWP33_07880.
- D-Citramalate ⇌ H2O + Citraconate in the cytosol. (R)-2-Methylmalate Hydro-Lyase (EC 4.2.1.35), encoded by smur:BWP33_02475 or smur:BWP33_02465.
- Citraconate + H2O ⇌ D-erythro-3-Methylmalate in the cytosol. 2-methylmaleate hydratase, encoded by smur:BWP33_02475 or smur:BWP33_02465.
- NAD + D-erythro-3-Methylmalate → NADH + CO2 + 2-Oxobutyrate in the cytosol. (2R,3S)-3-methylmalate:NAD+ oxidoreductase (EC 1.1.1.85), encoded by smur:BWP33_02100.
- Pyruvate + H+ + 2-Oxobutyrate ⇌ CO2 + 2-Aceto-2-hydroxybutanoate in the cytosol. Acetolactate Synthase (EC 2.2.1.6), encoded by smur:BWP33_08045 or rub:GBA63_11955 or smur:BWP33_08050.
- 2-Aceto-2-hydroxybutanoate ⇌ (R)-3-Hydroxy-3-methyl-2-oxopentanoate in the cytosol. (S)-2-Aceto-2-hydroxybutanoate:NADP+ oxidoreductase (isomerizing) (EC 1.1.1.86, 5.4.99.3), encoded by smur:BWP33_07880.
- 2,3-Dihydroxy-3-methylvalerate + NADP ⇌ NADPH + H+ + (R)-3-Hydroxy-3-methyl-2-oxopentanoate in the cytosol. (R)-2,3-Dihydroxy-3-methylpentanoate:NADP+ oxidoreductase (EC 1.1.1.86), encoded by smur:BWP33_07880.
- NAD + 3-Isopropylmalate ⇌ 2-isopropyl-3-oxosuccinate + NADH + H+ in the cytosol. (2R,3S)-3-isopropylmalate:NAD+ oxidoreductase (EC 1.1.1.85), encoded by smur:BWP33_02100.
- 2,3-Dihydroxy-3-methylvalerate → H2O + 3MOP in the cytosol. Dihydroxy-Acid Dehydratase (EC 4.2.1.9), encoded by smur:BWP33_11580.

Genes: smur:BWP33_08045, rub:GBA63_11955, smur:BWP33_08050, smur:BWP33_02475, smur:BWP33_02465, smur:BWP33_01005, smur:BWP33_07880, smur:BWP33_02100, smur:BWP33_10435, smur:BWP33_11580